Lactobacillus taiwanensis strain 103a (Tjmoutinho/Lactobacillus): Arginine and proline metabolism
Organism: Lactobacillus taiwanensis
8 reactions and 6 genes.
The model file names no subsystems; reactions are grouped by the subsystem or pathway that their identifiers have in BiGG, VMH, KEGG or MetaCyc, so a group may be only a fragment of its pathway.

1. Creatinine iminohydrolase, EC 3.5.4.1, 3.5.4.21
   H2O + H+ + Creatinine ⇌ NH3 + N-Methylhydantoin  (cytosol)
   Genes: 508451_._26_._peg_._1107

2. 1-Pyrroline-4-hydroxy-2-carboxylate aminohydrolase (decyclizing), EC 3.5.4.22
   NH3 + 2,5-Dioxopentanoate → H2O + H+ + 1-Pyrroline-4-hydroxy-2-carboxylate  (cytosol)
   Genes: 508451_._26_._peg_._1108

3. L-glutamate 5-semialdehyde dehydratase (spontaneous)
   L-Glutamate5-semialdehyde → H2O + H+ + 1-Pyrroline-5-carboxylate  (cytosol)

4. gamma-glutamyl-gamma aminobutyric acid dehydrogenase, EC 1.2.1.-
   H2O + NADP + gamma-glutamyl-gamma-butyraldehyde → NADPH + 2 H+ + gamma-Glutamyl-GABA  (cytosol)
   Genes: 508451_._26_._peg_._724

5. N2-Acetyl-L-ornithine amidohydrolase, EC 3.5.1.14, 3.5.1.16
   H2O + N-Acetylornithine ⇌ Acetate + Ornithine  (cytosol)
   Genes: 508451_._26_._peg_._1868

6. L-ornithine carboxy-lyase (putrescine-forming), EC 4.1.1.17
   Ornithine + H+ → CO2 + Putrescine  (cytosol)
   Genes: 508451_._26_._peg_._313 or 508451_._26_._peg_._730

7. 4-aminobutanal:NAD+ 1-oxidoreductase, EC 1.2.1.-, 1.2.1.19, 1.2.1.3
   H2O + NAD + 4-Aminobutanal → NADH + 2 H+ + GABA  (cytosol)
   Genes: 508451_._26_._peg_._724

8. rxn05126, EC 1.2.1.-
   H2O + NAD + gamma-glutamyl-gamma-butyraldehyde → NADH + 2 H+ + gamma-Glutamyl-GABA  (cytosol)
   Genes: 508451_._26_._peg_._724